# Novobiocin biosynthesis - Haemophilus influenzae F3031 (nontypeable)
KEGG pathway hif00401
Organism: Haemophilus influenzae F3031 (nontypeable) (Prokaryotes > Bacteria > other Gammaproteobacteria > Haemophilus)
The steps and any description are KEGG's general ones. This genome's genes are matched to them by orthology.
Class: Metabolism > Biosynthesis of other secondary metabolites

Reactions:
  L-Tyrosine <=> 3-(4-Hydroxyphenyl)pyruvate. L-Tyrosine + 2-Oxoglutarate <=> 3-(4-Hydroxyphenyl)pyruvate + L-Glutamate (R00734, EC 2.6.1.1, 2.6.1.9). Catalysed by aspartate aminotransferase: HIBPF_10190; histidinol-phosphate aminotransferase: HIBPF_11050, HIBPF_18590.
  Prephenate => 3-(4-Hydroxyphenyl)pyruvate. Prephenate + NAD+ <=> 3-(4-Hydroxyphenyl)pyruvate + CO2 + NADH + H+ (R01728, EC 1.3.1.12). Catalysed by chorismate mutase / prephenate dehydrogenase: HIBPF_06890.
